Redox Metabolism in an organism or community that the file does not name
Subsystem of SRR9205720.asm1 (Gibbons-Lab/2021_microbiome_course_data), a genome-scale metabolic model of an organism or community that the file does not name. It holds 7 reactions and 9 genes.
The model file names no subsystems; reactions are grouped by the subsystem or pathway that their identifiers have in BiGG, VMH, KEGG or MetaCyc, so a group may be only a fragment of its pathway.

- Formaldehyde + H2O + NAD+ → Formate + 2 H+ + NADH in the cytosol. Aldehyde dehydrogenase  formaldehyde  NAD (EC 1.2.1.46), encoded by k141_31_21 or k141_62_237 or (k141_31_20 and k141_31_21).
- 2 H+ [cytosol] + Menaquinol 8 [cytosol] + 0.5 O2 [cytosol] → H2O [cytosol] + 2 H+ [extracellular space] + Menaquinone 8 [cytosol]. CYTBD2, encoded by k141_103_336.
- 2 Mycothiol (reduced) + NADP+ ⇌ H+ + Mycothiol (oxidized - dimer) + NADPH in the cytosol. MYCTR, encoded by k141_92_3.
- Oxidized glutathione + 2 Mycothiol (reduced) → 2 Reduced glutathione + Mycothiol (oxidized - dimer) in the cytosol. MYCTR2, encoded by k141_92_3.
- Ethanolamine + Reduced FMN + O2 → Acetaldehyde + FMN C17H19N4O9P + Nitrite + 6 H+ in the cytosol. Nitronate Monooxygenase, encoded by k141_107_35 or k141_4_19.
- Carboxymycobactin T (R=8 carbon, final carbon is carboxyl group) [cytosol] + Iron (Fe3+) [extracellular space] → Iron(III) chelated carboxymycobactin T (R=8 carbon, final carbon is carboxyl group) [cytosol]. CMCBTFL, encoded by k141_69_60 and k141_69_61.
- Iron(III) chelated carboxymycobactin T (R=8 carbon, final carbon is carboxyl group) → Carboxymycobactin T (R=8 carbon, final carbon is carboxyl group) + Iron (Fe3+) + H+ in the cytosol. CMCBTFU, encoded by k141_69_60 and k141_69_61.